One subsystem of bin4.mdl (vicru93/Community-scale-metabolic-modelling-in-AD), a genome-scale metabolic model of an organism or community that the file does not name: 6 reactions and 7 genes.
The model file names no subsystems; reactions are grouped by the subsystem or pathway that their identifiers have in BiGG, VMH, KEGG or MetaCyc, so a group may be only a fragment of its pathway.

- H+ [extracellular space] + K+ [extracellular space] ⇌ H+ [cytosol] + K+ [cytosol]. potassium irreversible transport via proton symporter (EC 2.A.37.-.-), encoded by bin4_IDBA_re-assembly_contigs.fa_assembly.RAST.CDS.1113_mRNA and bin4_IDBA_re-assembly_contigs.fa_assembly.RAST.CDS.1113.
- H2O [cytosol] + ATP [cytosol] + Cu2+ [cytosol] → ADP [cytosol] + Phosphate [cytosol] + Cu2+ [extracellular space] + H+ [cytosol]. Copper-transporting ATPase (EC 3.6.3.4, 3.6.3.-), encoded by bin4_IDBA_re-assembly_contigs.fa_assembly.RAST.CDS.691 and bin4_IDBA_re-assembly_contigs.fa_assembly.RAST.CDS.214 and bin4_IDBA_re-assembly_contigs.fa_assembly.RAST.CDS.922.
- Fe2+ [cytosol] ⇌ Fe2+ [extracellular space]. iron (II) transport via diffusion (extracellular to periplasm), encoded by bin4_IDBA_re-assembly_contigs.fa_assembly.RAST.CDS.793_mRNA and bin4_IDBA_re-assembly_contigs.fa_assembly.RAST.CDS.793.
- H2O [cytosol] + ATP [cytosol] + Hg2+ [cytosol] → ADP [cytosol] + Phosphate [cytosol] + H+ [cytosol] + Hg2+ [extracellular space]. Mercury (Hg+2) ABC transporter (periplasm), encoded by bin4_IDBA_re-assembly_contigs.fa_assembly.RAST.CDS.691 and bin4_IDBA_re-assembly_contigs.fa_assembly.RAST.CDS.214 and bin4_IDBA_re-assembly_contigs.fa_assembly.RAST.CDS.922.
- Enterobactin + fe3 ⇌ Fe-enterochlin in the extracellular space. enterobactin Fe(III) binding (spontaneous), no gene assigned.
- H+ [cytosol] + 2 Cl- [extracellular space] → H+ [extracellular space] + 2 Cl- [cytosol]. Chloride/proton antiport, no gene assigned.

Subsystem: Inorganic Ion Transport and Metabolism